E_coli_KTE31_388739.3_gf_NN (MGXlab/DNNGIOR): Thiamine metabolism
Organism: an organism or community that the file does not name
7 reactions.
The model file names no subsystems; reactions are grouped by the subsystem or pathway that their identifiers have in BiGG, VMH, KEGG or MetaCyc, so a group may be only a fragment of its pathway.

1. glycine oxidase (rxn23045_c0), EC 1.4.3.19
   O2 + Glycine => Iminoglycine + H2O2  (cytosol)

2. 2-Methyl-4-amino-5-hydroxymethylpyrimidine-diphosphate:4-methyl-5- (rxn02305_c0), EC 2.5.1.3
   4-Methyl-5--2-phosphoethyl-thiazole + 4-Amino-2-methyl-5-diphosphomethylpyrimidine => Thiamine phosphate + PPi  (cytosol)

3. ATP:4-amino-5-hydroxymethyl-2-methylpyrimidine 5-phosphotransferase (rxn02484_c0), EC 2.7.1.49
   Toxopyrimidine + ATP => 4-Amino-5-phosphomethyl-2-methylpyrimidine + ADP + H+  (cytosol)

4. 5-amino-1-(5-phospho-D-ribosyl)imidazole formate-lyase (decarboxylating, 4-amino-2-methyl-5-phosphomethylpyrimidine-forming) (rxn20643_c0), EC 4.1.99.17
   S-Adenosyl-L-methionine + AIR <=> CO + Formate + L-Methionine + H+ + 4-Amino-5-phosphomethyl-2-methylpyrimidine + 5'-Deoxyadenosine  (cytosol)

5. rxn40428_c0
   Pyridoxal phosphate + L-Histidine <=> 4-Amino-5-phosphomethyl-2-methylpyrimidine  (cytosol)

6. ATP:thiamin pyrophosphotransferase (rxn00440_c0), EC 2.7.6.2
   Thiamin + ATP => AMP + TPP + H+  (cytosol)

7. 1-Deoxy-D-xylulose-5-phosphate pyruvate-lyase (carboxylating) (rxn03909_c0), EC 2.2.1.7
   Pyruvate + H+ + Glyceraldehyde3-phosphate => CO2 + 1-deoxy-D-xylulose5-phosphate  (cytosol)